Cardiolipin Biosynthesis CL(16:1(9Z)/20:3(5Z,8Z,11Z)/20:4(5Z,8Z,11Z,14Z)/20:4(5Z,8Z,11Z,14Z)) (SMP0084350, PW085368)

Organism: Caenorhabditis elegans
Category: Metabolic

Description
Cardiolipin (CL) is an important component of the inner mitochondrial membrane where it constitutes about 20% of the total lipid composition. It is essential for the optimal function of numerous enzymes that are involved in mitochondrial energy metabolism (Wikipedia). Cardiolipin biosynthesis occurs mainly in the mitochondria, but there also exists an alternative synthesis route for CDP-diacylglycerol that takes place in the endoplasmic reticulum. This second route may supplement this pathway. All membrane-localized enzymes are coloured dark green in the image. First, dihydroxyacetone phosphate (or glycerone phosphate) from glycolysis is used by the cytosolic enzyme glycerol-3-phosphate dehydrogenase [NAD(+)] to synthesize sn-glycerol 3-phosphate. Second, the mitochondrial outer membrane enzyme glycerol-3-phosphate acyltransferase esterifies an acyl-group to the sn-1 position of sn-glycerol 3-phosphate to form 1-acyl-sn-glycerol 3-phosphate (lysophosphatidic acid or LPA). Third, the enzyme 1-acyl-sn-glycerol-3-phosphate acyltransferase converts LPA into phosphatidic acid (PA or 1,2-diacyl-sn-glycerol 3-phosphate) by esterifying an acyl-group to the sn-2 position of the glycerol backbone. PA is then transferred to the inner mitochondrial membrane to continue cardiolipin synthesis. Fourth, magnesium-dependent phosphatidate cytidylyltransferase catalyzes the conversion of PA into CDP-diacylglycerol. Fifth, CDP-diacylglycerol--glycerol-3-phosphate 3-phosphatidyltransferase synthesizes phosphatidylglycerophosphate (PGP). Sixth, phosphatidylglycerophosphatase and protein-tyrosine phosphatase dephosphorylates PGP to form phosphatidylglycerol (PG). Last, cardiolipin synthase catalyzes the synthesis of cardiolipin by transferring a phosphatidyl group from a second CDP-diacylglycerol to PG.

Proteins
Probable glycerol-3-phosphate dehydrogenase 2 (gpdh-2, P34517); Probable cardiolipin synthase (CMP-forming) (crls-1, O01916); Uncharacterized protein (F13D11.3, Q19388); CDP-diacylglycerol--glycerol-3-phosphate 3-phosphatidyltransferase (pgs-1, Q9BL79); Phosphatidate cytidylyltransferase (cdgs-1, P53439); Putative 1-acyl-sn-glycerol-3-phosphate acyltransferase acl-1 (acl-1, Q93841); Probable glycerol-3-phosphate acyltransferase, mitochondrial (acl-6, Q22949)

Metabolites
CDP-DG(16:1(9Z)/20:3(5Z,8Z,11Z)); CDP-DG(20:4(5Z,8Z,11Z,14Z)/20:4(5Z,8Z,11Z,14Z)); CL(16:1(9Z)/20:3(5Z,8Z,11Z)/20:4(5Z,8Z,11Z,14Z)/20:4(5Z,8Z,11Z,14Z)); Coenzyme A; Cytidine monophosphate; Cytidine triphosphate; Dihydroxyacetone phosphate; Glycerol 3-phosphate; Hydrogen Ion; LPA(16:1(9Z)/0:0); Meadoyl-CoA; NAD; NADH; PA(16:1(9Z)/20:3(5Z,8Z,11Z)); PG(16:1(9Z)/20:3(5Z,8Z,11Z)); PGP(16:1(9Z)/20:3(5Z,8Z,11Z)); Palmitoleyl-CoA; Phosphate; Pyrophosphate; Water

Reactions
1. NADH + Dihydroxyacetone phosphate + Hydrogen Ion => NAD + Glycerol 3-phosphate; catalysed by Glycerol-3-phosphate dehydrogenase [NAD(+)], cytoplasmic (gpdh-2)
2. Palmitoleyl-CoA + Glycerol 3-phosphate => Coenzyme A + LPA(16:1(9Z)/0:0); catalysed by Probable glycerol-3-phosphate acyltransferase, mitochondrial (acl-6)
3. LPA(16:1(9Z)/0:0) + Meadoyl-CoA => Coenzyme A + PA(16:1(9Z)/20:3(5Z,8Z,11Z)); catalysed by Putative 1-acyl-sn-glycerol-3-phosphate acyltransferase acl-1 (acl-1)
4. Transport: PA(16:1(9Z)/20:3(5Z,8Z,11Z)) [Mitochondrial Outer Membrane] => PA(16:1(9Z)/20:3(5Z,8Z,11Z)) [Mitochondrial Inner Membrane]
5. Cytidine triphosphate + PA(16:1(9Z)/20:3(5Z,8Z,11Z)) => CDP-DG(16:1(9Z)/20:3(5Z,8Z,11Z)) + Pyrophosphate; catalysed by Phosphatidate cytidylyltransferase (cdgs-1); EC 2.7.7.41
6. CDP-DG(16:1(9Z)/20:3(5Z,8Z,11Z)) + Glycerol 3-phosphate => Cytidine monophosphate + PGP(16:1(9Z)/20:3(5Z,8Z,11Z)); catalysed by CDP-diacylglycerol--glycerol-3-phosphate 3-phosphatidyltransferase (pgs-1); EC 2.7.8.5
7. Water + PGP(16:1(9Z)/20:3(5Z,8Z,11Z)) => PG(16:1(9Z)/20:3(5Z,8Z,11Z)) + Phosphate; catalysed by Uncharacterized protein (F13D11.3)
8. PG(16:1(9Z)/20:3(5Z,8Z,11Z)) + CDP-DG(20:4(5Z,8Z,11Z,14Z)/20:4(5Z,8Z,11Z,14Z)) => Cytidine monophosphate + CL(16:1(9Z)/20:3(5Z,8Z,11Z)/20:4(5Z,8Z,11Z,14Z)/20:4(5Z,8Z,11Z,14Z)); catalysed by Probable cardiolipin synthase (CMP-forming) (crls-1)

Linked pathways
Glycolysis via Dihydroxyacetone phosphate